A KEGG organism pathway
Organism: Chlamydia trachomatis IU824 (Prokaryotes > Bacteria > Chlamydiota > Chlamydia)
Derived from the reference map by orthology, which does not show that the pathway is active here.

Reaction sequence 1
Step 1: beta-D-Glucose 6-phosphate => D-Glucono-1,5-lactone 6-phosphate. beta-D-Glucose 6-phosphate + NADP+ <=> D-Glucono-1,5-lactone 6-phosphate + NADPH + H+ (R02736, EC 1.1.1.363, 1.1.1.49). Catalysed by glucose-6-phosphate 1-dehydrogenase: zwf (BN197_1841). Alternatively: beta-D-Glucose 6-phosphate + NAD+ <=> D-Glucono-1,5-lactone 6-phosphate + NADH + H+ (R10907, EC 1.1.1.363). Catalysed by glucose-6-phosphate 1-dehydrogenase: zwf.
Step 2: D-Glucono-1,5-lactone 6-phosphate => 6-Phospho-D-gluconate. D-Glucono-1,5-lactone 6-phosphate + H2O <=> 6-Phospho-D-gluconate (R02035, EC 3.1.1.31). Catalysed by 6-phosphogluconolactonase: devB (BN197_1851).
Step 3: 6-Phospho-D-gluconate => D-Ribulose 5-phosphate. 6-Phospho-D-gluconate + NADP+ <=> D-Ribulose 5-phosphate + CO2 + NADPH + H+ (R01528, EC 1.1.1.44). Catalysed by 6-phosphogluconate dehydrogenase: gnd (BN197_0641). Alternatively: 6-Phospho-D-gluconate + NAD+ <=> D-Ribulose 5-phosphate + CO2 + NADH + H+ (R10221, EC 1.1.1.343). Catalysed by 6-phosphogluconate dehydrogenase: gnd.
Step 4: D-Ribulose 5-phosphate <=> D-Xylulose 5-phosphate (R01529, EC 5.1.3.1). Catalysed by ribulose-phosphate 3-epimerase: araD (BN197_1221).
Step 5: From the product of step 3: D-Ribulose 5-phosphate <=> D-Ribose 5-phosphate. D-Ribose 5-phosphate <=> D-Ribulose 5-phosphate (R01056, EC 5.3.1.6). Catalysed by ribose 5-phosphate isomerase A: rpiA (BN197_2121).
Step 6: D-Ribose 5-phosphate + D-Xylulose 5-phosphate <=> Sedoheptulose 7-phosphate + D-Glyceraldehyde 3-phosphate. Sedoheptulose 7-phosphate + D-Glyceraldehyde 3-phosphate <=> D-Ribose 5-phosphate + D-Xylulose 5-phosphate (R01641, EC 2.2.1.1). Catalysed by transketolase: tktB (BN197_7601).
Step 7: Sedoheptulose 7-phosphate + D-Glyceraldehyde 3-phosphate <=> D-Erythrose 4-phosphate + D-Fructose 6-phosphate (R08575, EC 2.2.1.2). Catalysed by transaldolase: tal (BN197_3131).
Step 8: D-Erythrose 4-phosphate + D-Xylulose 5-phosphate <=> D-Fructose 6-phosphate + D-Glyceraldehyde 3-phosphate. D-Fructose 6-phosphate + D-Glyceraldehyde 3-phosphate <=> D-Erythrose 4-phosphate + D-Xylulose 5-phosphate (R01067, EC 2.2.1.1). Catalysed by transketolase: tktB.
Step 9: D-Fructose 6-phosphate <=> alpha-D-Glucose 6-phosphate. alpha-D-Glucose 6-phosphate <=> D-Fructose 6-phosphate (R13199, EC 5.3.1.9). Catalysed by glucose-6-phosphate isomerase: pgi (BN197_3811).
Step 10: alpha-D-Glucose 6-phosphate <=> beta-D-Glucose 6-phosphate (R02739, EC 5.3.1.9). Catalysed by glucose-6-phosphate isomerase: pgi.

Further reactions
* D-Fructose 6-phosphate => D-Fructose 1,6-bisphosphate. ATP + D-Fructose 6-phosphate <=> ADP + D-Fructose 1,6-bisphosphate (R00756, EC 2.7.1.11). Catalysed by 6-phosphofructokinase 1: pfkA (BN197_2041).
* D-Fructose 1,6-bisphosphate <=> D-Glyceraldehyde 3-phosphate. D-Fructose 1,6-bisphosphate <=> Glycerone phosphate + D-Glyceraldehyde 3-phosphate (R01068, EC 4.1.2.13). Catalysed by fructose-bisphosphate aldolase, class I: dhnA (BN197_2141).
* D-Fructose 6-phosphate <=> D-Fructose 1,6-bisphosphate. Diphosphate + D-Fructose 6-phosphate <=> Orthophosphate + D-Fructose 1,6-bisphosphate (R00764, EC 2.7.1.90). Catalysed by diphosphate-dependent phosphofructokinase: pfkA_2 (BN197_2061).
* alpha-D-Glucose 6-phosphate <=> beta-D-Fructose 6-phosphate (R02740, EC 5.3.1.9). Catalysed by glucose-6-phosphate isomerase: pgi.

This pathway is Pentose phosphate pathway - Chlamydia trachomatis IU824.
KEGG pathway ctri00030
Class: Metabolism > Carbohydrate metabolism

The pentose phosphate pathway is a process of glucose turnover that produces NADPH as reducing equivalents and pentoses as essential parts of nucleotides. There are two different phases in the pathway. One is irreversible oxidative phase in which glucose-6P is converted to ribulose-5P by oxidative decarboxylation, and NADPH is generated. The other is reversible non-oxidative phase in which phosphorylated sugars are interconverted to generate xylulose-5P, ribulose-5P, and ribose-5P. Phosphoribosyl pyrophosphate (PRPP) formed from ribose-5P is an activated compound used in the biosynthesis of histidine and purine/pyrimidine nucleotides. This pathway map also shows the Entner-Doudoroff pathway where 6-P-gluconate is dehydrated and then cleaved into pyruvate and glyceraldehyde-3P.

Modules complete in this genome
* Pentose phosphate pathway (Pentose phosphate cycle) (M00004)
* Pentose phosphate pathway, oxidative phase, glucose-6P => ribulose-5P (M00006)
* Pentose phosphate pathway, non-oxidative phase, fructose-6P => ribose-5P (M00007)
